# Metabolic pathways - Streptomyces hawaiiensis (part 1 of 6)
KEGG pathway shaw01100
Organism: Streptomyces hawaiiensis (Prokaryotes > Bacteria > Actinomycetota > Streptomyces)
The steps and any description are KEGG's general ones. This genome's genes are matched to them by orthology.
Only part of this genome's gene assignments is listed here.
Class: Pathway map

beta-Oxidation (module M00087, complete in this genome)
1. Palmitoyl-CoA <=> trans-Hexadec-2-enoyl-CoA. Palmitoyl-CoA + FAD <=> trans-Hexadec-2-enoyl-CoA + FADH2 (R01279, EC 1.3.8.7, 1.3.8.8). Catalysed by acyl-CoA dehydrogenase: CEB94_08885, CEB94_31200; long-chain-acyl-CoA dehydrogenase: CEB94_15215.
2. trans-Hexadec-2-enoyl-CoA <=> (S)-3-Hydroxyhexadecanoyl-CoA. (S)-3-Hydroxyhexadecanoyl-CoA <=> trans-Hexadec-2-enoyl-CoA + H2O (R04738, EC 4.2.1.17). Catalysed by enoyl-CoA hydratase: CEB94_28520; 3-hydroxyacyl-CoA dehydrogenase / enoyl-CoA hydratase / 3-hydroxybutyryl-CoA epimerase: CEB94_35440.
3. (S)-3-Hydroxyhexadecanoyl-CoA <=> 3-Oxopalmitoyl-CoA. (S)-3-Hydroxyhexadecanoyl-CoA + NAD+ <=> 3-Oxopalmitoyl-CoA + NADH + H+ (R04737, EC 1.1.1.35). Catalysed by 3-hydroxyacyl-CoA dehydrogenase / enoyl-CoA hydratase / 3-hydroxybutyryl-CoA epimerase: CEB94_35440.
4. 3-Oxopalmitoyl-CoA <=> Tetradecanoyl-CoA + Acetyl-CoA. Tetradecanoyl-CoA + Acetyl-CoA <=> CoA + 3-Oxopalmitoyl-CoA (R03991, EC 2.3.1.16). Catalysed by acetyl-CoA acyltransferase: CEB94_31465.
5. Tetradecanoyl-CoA <=> trans-Tetradec-2-enoyl-CoA. Tetradecanoyl-CoA + FAD <=> trans-Tetradec-2-enoyl-CoA + FADH2 (R03990, EC 1.3.8.7, 1.3.8.8). Catalysed by acyl-CoA dehydrogenase: CEB94_08885, CEB94_31200; long-chain-acyl-CoA dehydrogenase: CEB94_15215.
6. trans-Tetradec-2-enoyl-CoA <=> (S)-3-Hydroxytetradecanoyl-CoA. (S)-3-Hydroxytetradecanoyl-CoA <=> trans-Tetradec-2-enoyl-CoA + H2O (R04740, EC 4.2.1.17). Catalysed by enoyl-CoA hydratase: CEB94_28520; 3-hydroxyacyl-CoA dehydrogenase / enoyl-CoA hydratase / 3-hydroxybutyryl-CoA epimerase: CEB94_35440.
7. (S)-3-Hydroxytetradecanoyl-CoA <=> 3-Oxotetradecanoyl-CoA. (S)-3-Hydroxytetradecanoyl-CoA + NAD+ <=> 3-Oxotetradecanoyl-CoA + NADH (R04739, EC 1.1.1.35). Catalysed by 3-hydroxyacyl-CoA dehydrogenase / enoyl-CoA hydratase / 3-hydroxybutyryl-CoA epimerase: CEB94_35440.
8. 3-Oxotetradecanoyl-CoA <=> Lauroyl-CoA + Acetyl-CoA. Lauroyl-CoA + Acetyl-CoA <=> CoA + 3-Oxotetradecanoyl-CoA (R03858, EC 2.3.1.16). Catalysed by acetyl-CoA acyltransferase: CEB94_31465.
9. Lauroyl-CoA <=> 2-trans-Dodecenoyl-CoA. Lauroyl-CoA + FAD <=> 2-trans-Dodecenoyl-CoA + FADH2 (R03857, EC 1.3.8.7, 1.3.8.8). Catalysed by acyl-CoA dehydrogenase: CEB94_08885, CEB94_31200; long-chain-acyl-CoA dehydrogenase: CEB94_15215.
10. 2-trans-Dodecenoyl-CoA <=> (S)-3-Hydroxydodecanoyl-CoA. (S)-3-Hydroxydodecanoyl-CoA <=> 2-trans-Dodecenoyl-CoA + H2O (R04170, EC 4.2.1.17). Catalysed by enoyl-CoA hydratase: CEB94_28520; 3-hydroxyacyl-CoA dehydrogenase / enoyl-CoA hydratase / 3-hydroxybutyryl-CoA epimerase: CEB94_35440.
11. (S)-3-Hydroxydodecanoyl-CoA <=> 3-Oxododecanoyl-CoA. (S)-3-Hydroxydodecanoyl-CoA + NAD+ <=> 3-Oxododecanoyl-CoA + NADH + H+ (R04741, EC 1.1.1.35). Catalysed by 3-hydroxyacyl-CoA dehydrogenase / enoyl-CoA hydratase / 3-hydroxybutyryl-CoA epimerase: CEB94_35440.
12. 3-Oxododecanoyl-CoA <=> Decanoyl-CoA + Acetyl-CoA. Decanoyl-CoA + Acetyl-CoA <=> CoA + 3-Oxododecanoyl-CoA (R04742, EC 2.3.1.16). Catalysed by acetyl-CoA acyltransferase: CEB94_31465.
13. Decanoyl-CoA <=> trans-Dec-2-enoyl-CoA. Decanoyl-CoA + FAD <=> trans-Dec-2-enoyl-CoA + FADH2 (R04754, EC 1.3.8.7, 1.3.8.8). Catalysed by acyl-CoA dehydrogenase: CEB94_08885, CEB94_31200; long-chain-acyl-CoA dehydrogenase: CEB94_15215.
14. trans-Dec-2-enoyl-CoA <=> (S)-Hydroxydecanoyl-CoA. (S)-Hydroxydecanoyl-CoA <=> trans-Dec-2-enoyl-CoA + H2O (R04744, EC 4.2.1.17). Catalysed by enoyl-CoA hydratase: CEB94_28520; 3-hydroxyacyl-CoA dehydrogenase / enoyl-CoA hydratase / 3-hydroxybutyryl-CoA epimerase: CEB94_35440.
15. (S)-Hydroxydecanoyl-CoA <=> 3-Oxodecanoyl-CoA. Reaction R04743.
16. 3-Oxodecanoyl-CoA <=> Octanoyl-CoA + Acetyl-CoA. Octanoyl-CoA + Acetyl-CoA <=> CoA + 3-Oxodecanoyl-CoA (R03778, EC 2.3.1.16). Catalysed by acetyl-CoA acyltransferase: CEB94_31465.
17. Octanoyl-CoA <=> trans-Oct-2-enoyl-CoA. Octanoyl-CoA + FAD <=> trans-Oct-2-enoyl-CoA + FADH2 (R03777, EC 1.3.8.7, 1.3.8.8). Catalysed by acyl-CoA dehydrogenase: CEB94_08885, CEB94_31200; long-chain-acyl-CoA dehydrogenase: CEB94_15215.
18. trans-Oct-2-enoyl-CoA <=> (S)-3-Hydroxyoctanoyl-CoA. (S)-3-Hydroxyoctanoyl-CoA <=> trans-Oct-2-enoyl-CoA + H2O (R04746, EC 4.2.1.17). Catalysed by enoyl-CoA hydratase: CEB94_28520; 3-hydroxyacyl-CoA dehydrogenase / enoyl-CoA hydratase / 3-hydroxybutyryl-CoA epimerase: CEB94_35440.
19. (S)-3-Hydroxyoctanoyl-CoA <=> 3-Oxooctanoyl-CoA. (S)-3-Hydroxyoctanoyl-CoA + NAD+ <=> 3-Oxooctanoyl-CoA + NADH + H+ (R04745, EC 1.1.1.35). Catalysed by 3-hydroxyacyl-CoA dehydrogenase / enoyl-CoA hydratase / 3-hydroxybutyryl-CoA epimerase: CEB94_35440.
20. 3-Oxooctanoyl-CoA <=> Hexanoyl-CoA + Acetyl-CoA. Hexanoyl-CoA + Acetyl-CoA <=> CoA + 3-Oxooctanoyl-CoA (R04747, EC 2.3.1.16). Catalysed by acetyl-CoA acyltransferase: CEB94_31465.
21. Hexanoyl-CoA <=> trans-Hex-2-enoyl-CoA. Hexanoyl-CoA + FAD <=> trans-Hex-2-enoyl-CoA + FADH2 (R04751, EC 1.3.8.1, 1.3.8.7, 1.3.8.8). Catalysed by butyryl-CoA dehydrogenase: CEB94_08950; acyl-CoA dehydrogenase: CEB94_08885, CEB94_31200; long-chain-acyl-CoA dehydrogenase: CEB94_15215.
22. trans-Hex-2-enoyl-CoA <=> (S)-Hydroxyhexanoyl-CoA. (S)-Hydroxyhexanoyl-CoA <=> trans-Hex-2-enoyl-CoA + H2O (R04749, EC 4.2.1.17). Catalysed by enoyl-CoA hydratase: CEB94_28520; 3-hydroxyacyl-CoA dehydrogenase / enoyl-CoA hydratase / 3-hydroxybutyryl-CoA epimerase: CEB94_35440.
23. (S)-Hydroxyhexanoyl-CoA <=> 3-Oxohexanoyl-CoA. (S)-Hydroxyhexanoyl-CoA + NAD+ <=> 3-Oxohexanoyl-CoA + NADH + H+ (R04748, EC 1.1.1.35). Catalysed by 3-hydroxyacyl-CoA dehydrogenase / enoyl-CoA hydratase / 3-hydroxybutyryl-CoA epimerase: CEB94_35440.
24. 3-Oxohexanoyl-CoA <=> Butanoyl-CoA + Acetyl-CoA. Acetyl-CoA + Butanoyl-CoA <=> CoA + 3-Oxohexanoyl-CoA (R01177, EC 2.3.1.16, 2.3.1.9). Catalysed by acetyl-CoA C-acetyltransferase: CEB94_03180, CEB94_10935, CEB94_12590, CEB94_16795, CEB94_23775, CEB94_28170, CEB94_35435; acetyl-CoA acyltransferase: CEB94_31465.
25. Butanoyl-CoA <=> Crotonoyl-CoA. Butanoyl-CoA + FAD <=> FADH2 + Crotonoyl-CoA (R01175, EC 1.3.8.1, 1.3.8.7). Catalysed by butyryl-CoA dehydrogenase: CEB94_08950; acyl-CoA dehydrogenase: CEB94_08885, CEB94_31200.
26. Crotonoyl-CoA <=> (S)-3-Hydroxybutanoyl-CoA. (S)-3-Hydroxybutanoyl-CoA <=> Crotonoyl-CoA + H2O (R03026, EC 4.2.1.17). Catalysed by enoyl-CoA hydratase: CEB94_28520; 3-hydroxyacyl-CoA dehydrogenase / enoyl-CoA hydratase / 3-hydroxybutyryl-CoA epimerase: CEB94_35440.
27. (S)-3-Hydroxybutanoyl-CoA <=> Acetoacetyl-CoA. (S)-3-Hydroxybutanoyl-CoA + NAD+ <=> Acetoacetyl-CoA + NADH + H+ (R01975, EC 1.1.1.35). Catalysed by 3-hydroxyacyl-CoA dehydrogenase / enoyl-CoA hydratase / 3-hydroxybutyryl-CoA epimerase: CEB94_35440.
28. Acetoacetyl-CoA <=> Acetyl-CoA. 2 Acetyl-CoA <=> CoA + Acetoacetyl-CoA (R00238, EC 2.3.1.16, 2.3.1.9). Catalysed by acetyl-CoA C-acetyltransferase: CEB94_03180, CEB94_10935, CEB94_12590, CEB94_16795, CEB94_23775, CEB94_28170, CEB94_35435; acetyl-CoA acyltransferase: CEB94_31465.

Valine/isoleucine biosynthesis, pyruvate => valine / 2-oxobutanoate => isoleucine (module M00019, complete in this genome)
1. Pyruvate <=> (S)-2-Acetolactate. (S)-2-Acetolactate + CO2 <=> 2 Pyruvate (R00226, EC 2.2.1.6). Catalysed by acetolactate synthase I/II/III large subunit: CEB94_15190, CEB94_22285, CEB94_28805; acetolactate synthase I/III small subunit: CEB94_28810.
2. (S)-2-Acetolactate <=> 3-Hydroxy-3-methyl-2-oxobutanoic acid (R05071, EC 1.1.1.86). Catalysed by ketol-acid reductoisomerase: CEB94_28815.
3. 3-Hydroxy-3-methyl-2-oxobutanoic acid => (R)-2,3-Dihydroxy-3-methylbutanoate. (R)-2,3-Dihydroxy-3-methylbutanoate + NADP+ <=> 3-Hydroxy-3-methyl-2-oxobutanoic acid + NADPH + H+ (R04440, EC 1.1.1.86). Catalysed by ketol-acid reductoisomerase: CEB94_28815.
* Alternative to steps 2-3: (S)-2-Acetolactate => (R)-2,3-Dihydroxy-3-methylbutanoate. (R)-2,3-Dihydroxy-3-methylbutanoate + NADP+ <=> (S)-2-Acetolactate + NADPH + H+ (R04439, EC 1.1.1.86). Catalysed by ketol-acid reductoisomerase: CEB94_28815.
4. (R)-2,3-Dihydroxy-3-methylbutanoate <=> 3-Methyl-2-oxobutanoic acid. (R)-2,3-Dihydroxy-3-methylbutanoate <=> 3-Methyl-2-oxobutanoic acid + H2O (R04441, EC 4.2.1.9). Catalysed by dihydroxy-acid dehydratase: CEB94_23205.
5. 3-Methyl-2-oxobutanoic acid <=> L-Valine. L-Valine + 2-Oxoglutarate <=> 3-Methyl-2-oxobutanoic acid + L-Glutamate (R01214, EC 2.6.1.42). Catalysed by branched-chain amino acid aminotransferase: CEB94_08080, CEB94_28895.
6. New starting compound: 2-Oxobutanoate <=> (S)-2-Aceto-2-hydroxybutanoate. Pyruvate + 2-Oxobutanoate <=> (S)-2-Aceto-2-hydroxybutanoate + CO2 (R08648, EC 2.2.1.6). Catalysed by acetolactate synthase I/II/III large subunit: CEB94_15190, CEB94_22285, CEB94_28805; acetolactate synthase I/III small subunit: CEB94_28810.
7. (S)-2-Aceto-2-hydroxybutanoate <=> (R)-3-Hydroxy-3-methyl-2-oxopentanoate (R05069, EC 1.1.1.86). Catalysed by ketol-acid reductoisomerase: CEB94_28815.
8. (R)-3-Hydroxy-3-methyl-2-oxopentanoate => (R)-2,3-Dihydroxy-3-methylpentanoate. (R)-2,3-Dihydroxy-3-methylpentanoate + NADP+ <=> (R)-3-Hydroxy-3-methyl-2-oxopentanoate + NADPH + H+ (R05068, EC 1.1.1.86). Catalysed by ketol-acid reductoisomerase: CEB94_28815.
9. (R)-2,3-Dihydroxy-3-methylpentanoate <=> (S)-3-Methyl-2-oxopentanoic acid. (R)-2,3-Dihydroxy-3-methylpentanoate <=> (S)-3-Methyl-2-oxopentanoic acid + H2O (R05070, EC 4.2.1.9). Catalysed by dihydroxy-acid dehydratase: CEB94_23205.
10. (S)-3-Methyl-2-oxopentanoic acid <=> L-Isoleucine. L-Isoleucine + 2-Oxoglutarate <=> (S)-3-Methyl-2-oxopentanoic acid + L-Glutamate (R02199, EC 2.6.1.42). Catalysed by branched-chain amino acid aminotransferase: CEB94_08080, CEB94_28895.

Type II polyketide backbone biosynthesis, acyl-CoA + malonyl-CoA => polyketide (module M00778, complete in this genome)
1. Malonyl-CoA <=> 3,5,7,9,11,13,15-Heptaoxo-hexadecanoyl-[acp]. 8 Malonyl-CoA + Acyl-carrier protein <=> 3,5,7,9,11,13,15-Heptaoxo-hexadecanoyl-[acp] + 8 CO2 + 8 CoA (R09258, EC 2.3.1.-). Catalysed by minimal PKS ketosynthase (KS/KS alpha): CEB94_23570; minimal PKS chain-length factor (CLF/KS beta): CEB94_23575; minimal PKS acyl carrier protein: CEB94_23580.
2. 3,5,7,9,11,13,15-Heptaoxo-hexadecanoyl-[acp] <=> 7,9,12-Octaketide intermediate 1 (R09259). Catalysed by minimal PKS ketosynthase (KS/KS alpha): CEB94_23570; minimal PKS chain-length factor (CLF/KS beta): CEB94_23575; minimal PKS acyl carrier protein: CEB94_23580.
3. 7,9,12-Octaketide intermediate 1 <=> 7,9,12-Octaketide intermediate 2. 7,9,12-Octaketide intermediate 1 + NADPH + H+ <=> 7,9,12-Octaketide intermediate 2 + NADP+ (R09262, EC 1.1.1.-). Catalysed by ketoreductase: CEB94_23585.
4. 7,9,12-Octaketide intermediate 2 <=> 7,9,12-Octaketide intermediate 3. 7,9,12-Octaketide intermediate 2 <=> 7,9,12-Octaketide intermediate 3 + 2 H2O (R09265, EC 4.2.1.-). Catalysed by aromatase: CEB94_22685, CEB94_23590.
5. 7,9,12-Octaketide intermediate 3 <=> Octaketide bicyclic intermediate. 7,9,12-Octaketide intermediate 3 <=> Octaketide bicyclic intermediate + H2O (R09305, EC 4.-.-.-). Catalysed by cyclase: CEB94_04165.
6. From the substrate of step 1: Malonamoyl-[acyl-carrier protein] + Malonyl-CoA <=> 18-Carbamoyl-3,5,7,9,11,13,15,17-octaoxooctadecanoyl-[acp]. Malonamoyl-[acyl-carrier protein] + 8 Malonyl-CoA <=> 18-Carbamoyl-3,5,7,9,11,13,15,17-octaoxooctadecanoyl-[acp] + 8 CO2 + 8 CoA (R11516, EC 2.3.1.260). Catalysed by minimal PKS ketosynthase (KS/KS alpha): CEB94_23570; minimal PKS chain-length factor (CLF/KS beta): CEB94_23575; minimal PKS acyl carrier protein: CEB94_23580.
7. 18-Carbamoyl-3,5,7,9,11,13,15,17-octaoxooctadecanoyl-[acp] <=> C-9 Reduced nonaketamide. 18-Carbamoyl-3,5,7,9,11,13,15,17-octaoxooctadecanoyl-[acp] + NADPH + H+ <=> C-9 Reduced nonaketamide + NADP+ (R06642, EC 1.1.1.-). Catalysed by ketoreductase: CEB94_23585.
8. C-9 Reduced nonaketamide <=> Nonaketamide monocyclic intermediate. Reaction R09187.
9. Nonaketamide monocyclic intermediate <=> Nonaketamide tricyclic intermediate. Reaction R09188.
10. From the substrate of step 6: Malonyl-CoA <=> 3,5,7,9,11,13,15,17,19-Nonaoxo-eicosanoyl-[acp]. 10 Malonyl-CoA + Acyl-carrier protein <=> 3,5,7,9,11,13,15,17,19-Nonaoxo-eicosanoyl-[acp] + 10 CO2 + 10 CoA (R06643, EC 2.3.1.235, 2.3.1.-). Catalysed by minimal PKS ketosynthase (KS/KS alpha): CEB94_23570; minimal PKS chain-length factor (CLF/KS beta): CEB94_23575; minimal PKS acyl carrier protein: CEB94_23580.
11. 3,5,7,9,11,13,15,17,19-Nonaoxo-eicosanoyl-[acp] <=> 7,9,12-Decaketide intermediate 1. Reaction R09260.
12. 7,9,12-Decaketide intermediate 1 <=> 7,9,12-Decaketide intermediate 2. 7,9,12-Decaketide intermediate 1 + NADPH + H+ <=> 7,9,12-Decaketide intermediate 2 + NADP+ (R09263, EC 1.1.1.-). Catalysed by ketoreductase: CEB94_23585.
13. 7,9,12-Decaketide intermediate 2 <=> 7,9,12-Decaketide intermediate 3. Reaction R09266.
14. 7,9,12-Decaketide intermediate 3 <=> Deoxynogalonate. Reaction R09325.
15. From the product of step 10: 3,5,7,9,11,13,15,17,19-Nonaoxo-eicosanoyl-[acp] <=> 7,12-Decaketide intermediate 1. Reaction R09268.
16. 7,12-Decaketide intermediate 1 <=> Decaketide tricyclic intermediate. Reaction R09350.
17. From the product of step 10: 3,5,7,9,11,13,15,17,19-Nonaoxo-eicosanoyl-[acp] <=> 9,14-Decaketide intermediate 1. Reaction R09269.

Citrate cycle, second carbon oxidation, 2-oxoglutarate => oxaloacetate (module M00011, complete in this genome)
1. 2-Oxoglutarate + Enzyme N6-(lipoyl)lysine => [Dihydrolipoyllysine-residue succinyltransferase] S-succinyldihydrolipoyllysine. Reaction R00621 then R03316 or R01700.
2. [Dihydrolipoyllysine-residue succinyltransferase] S-succinyldihydrolipoyllysine => Succinyl-CoA + Enzyme N6-(dihydrolipoyl)lysine. Reaction R02570.
3. Enzyme N6-(dihydrolipoyl)lysine <=> Enzyme N6-(lipoyl)lysine. Enzyme N6-(dihydrolipoyl)lysine + NAD+ <=> Enzyme N6-(lipoyl)lysine + NADH + H+ (R07618, EC 1.8.1.4). Catalysed by dihydrolipoyl dehydrogenase: lpdA (CEB94_11820).
* Alternative to steps 1-2: 2-Oxoglutarate <=> Succinyl-CoA. 2 Reduced ferredoxin + Succinyl-CoA + CO2 + 2 H+ <=> 2 Oxidized ferredoxin + 2-Oxoglutarate + CoA (R01197, EC 1.2.7.11, 1.2.7.3). Catalysed by 2-oxoglutarate/2-oxoacid ferredoxin oxidoreductase subunit alpha: CEB94_24285, CEB94_40225; 2-oxoglutarate/2-oxoacid ferredoxin oxidoreductase subunit beta: CEB94_24280, CEB94_40230.
4. Succinyl-CoA <=> Succinate. ATP + Succinate + CoA <=> ADP + Orthophosphate + Succinyl-CoA (R00405, EC 6.2.1.5). Catalysed by succinyl-CoA synthetase beta subunit: CEB94_25225.
5. Succinate <=> Fumarate. Quinone + Succinate <=> Hydroquinone + Fumarate (R02164, EC 1.3.5.1). Catalysed by succinate dehydrogenase flavoprotein subunit: CEB94_25525, CEB94_26725, sdhA (CEB94_36655); succinate dehydrogenase iron-sulfur subunit: CEB94_25520, CEB94_26720, CEB94_36660; succinate dehydrogenase cytochrome b subunit: sdhC (CEB94_25535), CEB94_36650; succinate dehydrogenase membrane anchor subunit: CEB94_25530.
6. Fumarate <=> (S)-Malate. (S)-Malate <=> Fumarate + H2O (R01082, EC 4.2.1.2). Catalysed by fumarate hydratase, class II: aspA (CEB94_26435).
7. (S)-Malate <=> Oxaloacetate. Reaction R00342 or R00361.

Gluconeogenesis, oxaloacetate => fructose-6P (module M00003, complete in this genome)
1. Oxaloacetate <=> Phosphoenolpyruvate. Reaction R00431 or R00726 or R00341.
2. Phosphoenolpyruvate <=> 2-Phospho-D-glycerate. 2-Phospho-D-glycerate <=> Phosphoenolpyruvate + H2O (R00658, EC 4.2.1.11). Catalysed by enolase 1/2/3: CEB94_39695.
3. 2-Phospho-D-glycerate <=> 3-Phospho-D-glycerate. Reaction R01518.
4. 3-Phospho-D-glycerate <=> 3-Phospho-D-glyceroyl phosphate. ATP + 3-Phospho-D-glycerate <=> ADP + 3-Phospho-D-glyceroyl phosphate (R01512, EC 2.7.2.3). Catalysed by phosphoglycerate kinase: pgk (CEB94_10410).
5. 3-Phospho-D-glyceroyl phosphate <=> D-Glyceraldehyde 3-phosphate. D-Glyceraldehyde 3-phosphate + Orthophosphate + NAD+ <=> 3-Phospho-D-glyceroyl phosphate + NADH + H+ (R01061, EC 1.2.1.12). Catalysed by glyceraldehyde 3-phosphate dehydrogenase (phosphorylating): gap (CEB94_01790), gap (CEB94_10415), gap (CEB94_39030).
6. D-Glyceraldehyde 3-phosphate <=> Glycerone phosphate. Reaction R01015.
7. Glycerone phosphate + D-Glyceraldehyde 3-phosphate <=> D-Fructose 1,6-bisphosphate. D-Fructose 1,6-bisphosphate <=> Glycerone phosphate + D-Glyceraldehyde 3-phosphate (R01068, EC 4.1.2.13). Catalysed by fructose-bisphosphate aldolase, class II: CEB94_22000.
8. D-Fructose 1,6-bisphosphate <=> D-Fructose 6-phosphate. D-Fructose 1,6-bisphosphate + H2O <=> D-Fructose 6-phosphate + Orthophosphate (R00762, EC 3.1.3.11). Catalysed by fructose-1,6-bisphosphatase II: glpX (CEB94_26455).

Pentose phosphate pathway, oxidative phase, glucose-6P => ribulose-5P (module M00006, complete in this genome)
1. beta-D-Glucose 6-phosphate <=> D-Glucono-1,5-lactone 6-phosphate. beta-D-Glucose 6-phosphate + NADP+ <=> D-Glucono-1,5-lactone 6-phosphate + NADPH + H+ (R02736, EC 1.1.1.363, 1.1.1.49). Catalysed by glucose-6-phosphate 1-dehydrogenase: CEB94_10325. Alternatively: beta-D-Glucose 6-phosphate + NAD+ <=> D-Glucono-1,5-lactone 6-phosphate + NADH + H+ (R10907, EC 1.1.1.363). Catalysed by glucose-6-phosphate 1-dehydrogenase: CEB94_10325.
2. D-Glucono-1,5-lactone 6-phosphate <=> 6-Phospho-D-gluconate. D-Glucono-1,5-lactone 6-phosphate + H2O <=> 6-Phospho-D-gluconate (R02035, EC 3.1.1.31). Catalysed by 6-phosphogluconolactonase: pgl (CEB94_10335).
3. 6-Phospho-D-gluconate <=> D-Ribulose 5-phosphate. 6-Phospho-D-gluconate + NADP+ <=> D-Ribulose 5-phosphate + CO2 + NADPH + H+ (R01528, EC 1.1.1.44). Catalysed by 6-phosphogluconate dehydrogenase: gnd (CEB94_34960), CEB94_36425. Alternatively: 6-Phospho-D-gluconate + NAD+ <=> D-Ribulose 5-phosphate + CO2 + NADH + H+ (R10221, EC 1.1.1.343). Catalysed by 6-phosphogluconate dehydrogenase: gnd, CEB94_36425.

Pantothenate biosynthesis, valine/L-aspartate => pantothenate (module M00119, complete in this genome)
1. L-Valine <=> 3-Methyl-2-oxobutanoic acid. Reaction R01214 (CEB94_08080, CEB94_28895), as in step 5 of module M00019.
2. 3-Methyl-2-oxobutanoic acid <=> 2-Dehydropantoate. 5,10-Methylenetetrahydrofolate + 3-Methyl-2-oxobutanoic acid + H2O <=> Tetrahydrofolate + 2-Dehydropantoate (R01226, EC 2.1.2.11). Catalysed by 3-methyl-2-oxobutanoate hydroxymethyltransferase: panB (CEB94_12175).
3. 2-Dehydropantoate <=> (R)-Pantoate. (R)-Pantoate + NADP+ <=> 2-Dehydropantoate + NADPH + H+ (R02472, EC 1.1.1.169). Catalysed by 2-dehydropantoate 2-reductase: CEB94_12710, CEB94_34665.
4. New starting compound: L-Aspartate <=> beta-Alanine. L-Aspartate <=> beta-Alanine + CO2 (R00489, EC 4.1.1.11, 4.1.1.15). Catalysed by aspartate 1-decarboxylase: CEB94_36410; glutamate decarboxylase: CEB94_22870.
5. (R)-Pantoate + beta-Alanine <=> Pantothenate. ATP + (R)-Pantoate + beta-Alanine <=> AMP + Diphosphate + Pantothenate (R02473, EC 6.3.2.1). Catalysed by pantoate--beta-alanine ligase: CEB94_23030.

Coenzyme A biosynthesis, pantothenate => CoA (module M00120, complete in this genome)
1. Pantothenate <=> D-4'-Phosphopantothenate. ATP + Pantothenate <=> ADP + D-4'-Phosphopantothenate (R03018, EC 2.7.1.33). Catalysed by type I pantothenate kinase: CEB94_24855; type III pantothenate kinase: CEB94_23045.
2. D-4'-Phosphopantothenate <=> (R)-4'-Phosphopantothenoyl-L-cysteine. CTP + D-4'-Phosphopantothenate + L-Cysteine <=> CMP + Diphosphate + (R)-4'-Phosphopantothenoyl-L-cysteine (R04231, EC 6.3.2.5). Catalysed by phosphopantothenoylcysteine decarboxylase / phosphopantothenate---cysteine ligase: CEB94_07675.
3. (R)-4'-Phosphopantothenoyl-L-cysteine <=> Pantetheine 4'-phosphate. (R)-4'-Phosphopantothenoyl-L-cysteine <=> Pantetheine 4'-phosphate + CO2 (R03269, EC 4.1.1.36). Catalysed by phosphopantothenoylcysteine decarboxylase / phosphopantothenate---cysteine ligase: CEB94_07675.
4. Pantetheine 4'-phosphate <=> Dephospho-CoA. ATP + Pantetheine 4'-phosphate <=> Diphosphate + Dephospho-CoA (R03035, EC 2.7.7.3). Catalysed by pantetheine-phosphate adenylyltransferase: CEB94_29180.
5. Dephospho-CoA <=> CoA. ATP + Dephospho-CoA <=> ADP + CoA (R00130, EC 2.7.1.24). Catalysed by dephospho-CoA kinase: CEB94_10755.

Purine degradation, xanthine => urea (module M00546, complete in this genome)
1. Xanthine <=> Urate. Xanthine + NAD+ + H2O <=> Urate + NADH + H+ (R02103, EC 1.17.1.4). Catalysed by xanthine dehydrogenase YagS FAD-binding subunit: CEB94_38565; xanthine dehydrogenase YagT iron-sulfur-binding subunit: CEB94_36875, CEB94_38570.
2. Urate <=> 5-Hydroxyisourate. Urate + Oxygen + H2O <=> 5-Hydroxyisourate + Hydrogen peroxide (R02106, EC 1.7.3.3). Catalysed by urate oxidase: pucL (CEB94_32780).
3. 5-Hydroxyisourate <=> 5-Hydroxy-2-oxo-4-ureido-2,5-dihydro-1H-imidazole-5-carboxylate. 5-Hydroxyisourate + H2O <=> 5-Hydroxy-2-oxo-4-ureido-2,5-dihydro-1H-imidazole-5-carboxylate (R06601, EC 3.5.2.17). Catalysed by 5-hydroxyisourate hydrolase: uraH (CEB94_32775).
4. 5-Hydroxy-2-oxo-4-ureido-2,5-dihydro-1H-imidazole-5-carboxylate <=> (S)-Allantoin. Reaction R06604.
5. (S)-Allantoin <=> Allantoate. (S)-Allantoin + H2O <=> Allantoate (R02425, EC 3.5.2.5). Catalysed by allantoinase: allB (CEB94_33000).
6. Allantoate <=> Urea. Allantoate + H2O <=> (S)-Ureidoglycolate + Urea (R02422, EC 3.5.3.4). Catalysed by allantoicase: alc (CEB94_33005).

Ornithine-ammonia cycle (module M00978, complete in this genome)
1. Ammonia <=> L-Glutamine. ATP + L-Glutamate + Ammonia <=> ADP + Orthophosphate + L-Glutamine (R00253, EC 6.3.1.2). Catalysed by glutamine synthetase: CEB94_08440, glnA (CEB94_11910), CEB94_11985, glnA (CEB94_12110), CEB94_35790.
2. L-Glutamine <=> Carbamoyl phosphate. 2 ATP + L-Glutamine + HCO3- + H2O <=> 2 ADP + Orthophosphate + L-Glutamate + Carbamoyl phosphate (R00575, EC 6.3.5.5). Catalysed by carbamoyl-phosphate synthase large subunit: carB (CEB94_07705).
3. Carbamoyl phosphate <=> L-Citrulline. Carbamoyl phosphate + L-Ornithine <=> Orthophosphate + L-Citrulline (R01398, EC 2.1.3.3). Catalysed by ornithine carbamoyltransferase: argF (CEB94_31140).
4. L-Citrulline <=> N-(L-Arginino)succinate. ATP + L-Citrulline + L-Aspartate <=> AMP + Diphosphate + N-(L-Arginino)succinate (R01954, EC 6.3.4.5). Catalysed by argininosuccinate synthase: CEB94_32550.
5. N-(L-Arginino)succinate <=> L-Arginine. N-(L-Arginino)succinate <=> Fumarate + L-Arginine (R01086, EC 4.3.2.1). Catalysed by argininosuccinate lyase: argH (CEB94_08235).
6. L-Arginine <=> CO2 + Ammonia. Reaction R13308.

GABA (gamma-Aminobutyrate) shunt (module M00027, complete in this genome)
1. L-Glutamate <=> 4-Aminobutanoate. L-Glutamate <=> 4-Aminobutanoate + CO2 (R00261, EC 4.1.1.15). Catalysed by glutamate decarboxylase: CEB94_22870.
2. 4-Aminobutanoate <=> Succinate semialdehyde. 4-Aminobutanoate + 2-Oxoglutarate <=> Succinate semialdehyde + L-Glutamate (R01648, EC 2.6.1.19). Catalysed by 4-aminobutyrate aminotransferase: CEB94_03815, CEB94_33935; 4-aminobutyrate aminotransferase / (S)-3-amino-2-methylpropionate transaminase / 5-aminovalerate transaminase: gabT (CEB94_29715).
3. Succinate semialdehyde <=> Succinate. Succinate semialdehyde + NAD+ + H2O <=> Succinate + NADH + H+ (R00713, EC 1.2.1.16). Catalysed by succinate-semialdehyde dehydrogenase / glutarate-semialdehyde dehydrogenase: CEB94_03275, CEB94_03805, CEB94_06385, gabD2 (CEB94_25080), CEB94_38750. Alternatively: Succinate semialdehyde + NADP+ + H2O <=> Succinate + NADPH + H+ (R00714, EC 1.2.1.16, 1.2.1.79). Catalysed by succinate-semialdehyde dehydrogenase / glutarate-semialdehyde dehydrogenase: CEB94_03275, CEB94_03805, CEB94_06385, gabD2, CEB94_38750.

Citrate cycle, first carbon oxidation, oxaloacetate => 2-oxoglutarate (module M00010, complete in this genome)
1. Oxaloacetate + Acetyl-CoA <=> Citrate. Citrate + CoA <=> Acetyl-CoA + H2O + Oxaloacetate (R00351, EC 2.3.3.1). Catalysed by citrate synthase: CEB94_30515, CEB94_30520.
2. Citrate <=> Isocitrate. Citrate <=> cis-Aconitate + H2O (R01325, EC 4.2.1.3). Catalysed by aconitate hydratase A / 2-methylisocitrate dehydratase: acnA (CEB94_31300). Then: Isocitrate <=> cis-Aconitate + H2O (R01900, EC 4.2.1.3). Catalysed by aconitate hydratase A / 2-methylisocitrate dehydratase: acnA. Alternatively: Citrate <=> Isocitrate (R01324, EC 4.2.1.3). Catalysed by aconitate hydratase A / 2-methylisocitrate dehydratase: acnA.
3. Isocitrate <=> 2-Oxoglutarate. Reaction R01899 then R00268 or R00267 or R00709.

Glycine cleavage system (module M00621, complete in this genome)
1. Glycine + Lipoylprotein <=> [Protein]-S8-aminomethyldihydrolipoyllysine + CO2 (R03425, EC 1.4.4.2). Catalysed by glycine cleavage system P protein (glycine dehydrogenase): gcvP (CEB94_07140).
2. [Protein]-S8-aminomethyldihydrolipoyllysine + Tetrahydrofolate <=> Dihydrolipoylprotein + 5,10-Methylenetetrahydrofolate + Ammonia (R04125, EC 2.1.2.10). Catalysed by glycine cleavage system T protein (aminomethyltransferase): gcvT (CEB94_28580).
3. Dihydrolipoylprotein <=> Lipoylprotein. Dihydrolipoylprotein + NAD+ <=> Lipoylprotein + NADH + H+ (R03815, EC 1.8.1.4). Catalysed by dihydrolipoyl dehydrogenase: lpdA.
4. From the substrate of step 2: Glycine + Tetrahydrofolate <=> Ammonia + 5,10-Methylenetetrahydrofolate. Glycine + Tetrahydrofolate + NAD+ <=> 5,10-Methylenetetrahydrofolate + Ammonia + CO2 + NADH + H+ (R01221, EC 1.4.1.27). Catalysed by glycine cleavage system P protein (glycine dehydrogenase): gcvP; dihydrolipoyl dehydrogenase: lpdA; glycine cleavage system T protein (aminomethyltransferase): gcvT; glycine cleavage system H protein: gcvH (CEB94_28575).

Galactose degradation, Leloir pathway, galactose => alpha-D-glucose-1P (module M00632, complete in this genome)
1. D-Galactose <=> alpha-D-Galactose (R10619, EC 5.1.3.3). Catalysed by aldose 1-epimerase: CEB94_12995, CEB94_21990.
2. alpha-D-Galactose <=> alpha-D-Galactose 1-phosphate. ATP + alpha-D-Galactose <=> ADP + alpha-D-Galactose 1-phosphate (R01092, EC 2.7.1.6). Catalysed by galactokinase: galK (CEB94_17125).
3. alpha-D-Galactose 1-phosphate + UDP-glucose <=> UDP-alpha-D-galactose + D-Glucose 1-phosphate. UDP-glucose + alpha-D-Galactose 1-phosphate <=> D-Glucose 1-phosphate + UDP-alpha-D-galactose (R00955, EC 2.7.7.12). Catalysed by UDPglucose--hexose-1-phosphate uridylyltransferase: galT (CEB94_17135).
4. UDP-alpha-D-galactose <=> UDP-glucose. UDP-glucose <=> UDP-alpha-D-galactose (R00291, EC 5.1.3.2). Catalysed by UDP-glucose 4-epimerase: galE (CEB94_16295), galE (CEB94_17130), CEB94_23310, CEB94_23615, galE (CEB94_35535).

dTDP-L-Rha biosynthesis, Glc-1P => dTDP-L-Rha (module M00793, complete in this genome)
1. D-Glucose 1-phosphate <=> dTDP-glucose. dTTP + D-Glucose 1-phosphate <=> Diphosphate + dTDP-glucose (R02328, EC 2.7.7.24). Catalysed by glucose-1-phosphate thymidylyltransferase: CEB94_23550, CEB94_38045.
2. dTDP-glucose <=> dTDP-4-oxo-6-deoxy-D-glucose. dTDP-glucose <=> dTDP-4-oxo-6-deoxy-D-glucose + H2O (R06513, EC 4.2.1.46). Catalysed by dTDP-glucose 4,6-dehydratase: CEB94_02355, rfbB (CEB94_23545), rfbB (CEB94_38050).
3. dTDP-4-oxo-6-deoxy-D-glucose <=> dTDP-4-dehydro-beta-L-rhamnose (R06514, EC 5.1.3.13). Catalysed by dTDP-4-dehydrorhamnose 3,5-epimerase: rfbC (CEB94_38065).
4. dTDP-4-dehydro-beta-L-rhamnose <=> dTDP-L-rhamnose. dTDP-L-rhamnose + NADP+ <=> dTDP-4-dehydro-beta-L-rhamnose + NADPH + H+ (R02777, EC 1.1.1.133). Catalysed by dTDP-4-dehydrorhamnose reductase: CEB94_33600, rfbD (CEB94_38055).

C10-C20 isoprenoid biosynthesis, bacteria (module M00364, complete in this genome)
1. Dimethylallyl diphosphate + Isopentenyl diphosphate <=> Geranyl diphosphate. Dimethylallyl diphosphate + Isopentenyl diphosphate <=> Diphosphate + Geranyl diphosphate (R01658, EC 2.5.1.1). Catalysed by geranylgeranyl diphosphate synthase, type I: CEB94_01175.
2. Geranyl diphosphate + Isopentenyl diphosphate <=> trans,trans-Farnesyl diphosphate. Geranyl diphosphate + Isopentenyl diphosphate <=> Diphosphate + trans,trans-Farnesyl diphosphate (R02003, EC 2.5.1.10). Catalysed by geranylgeranyl diphosphate synthase, type I: CEB94_01175.
3. trans,trans-Farnesyl diphosphate + Isopentenyl diphosphate <=> Geranylgeranyl diphosphate. trans,trans-Farnesyl diphosphate + Isopentenyl diphosphate <=> Diphosphate + Geranylgeranyl diphosphate (R02061, EC 2.5.1.29). Catalysed by geranylgeranyl diphosphate synthase, type I: CEB94_01175.

Ectoine biosynthesis, aspartate => ectoine (module M00033, complete in this genome)
1. L-Aspartate <=> 4-Phospho-L-aspartate. ATP + L-Aspartate <=> ADP + 4-Phospho-L-aspartate (R00480, EC 2.7.2.4). Catalysed by aspartate kinase: CEB94_22150.
2. 4-Phospho-L-aspartate <=> L-Aspartate 4-semialdehyde. Reaction R02291.
3. L-Aspartate 4-semialdehyde <=> L-2,4-Diaminobutanoate. Reaction R06977.
4. L-2,4-Diaminobutanoate <=> N(gamma)-Acetyldiaminobutyrate. L-2,4-Diaminobutanoate + Acetyl-CoA <=> N(gamma)-Acetyldiaminobutyrate + CoA (R06978, EC 2.3.1.178). Catalysed by L-2,4-diaminobutyric acid acetyltransferase: ectA (CEB94_09860).
5. N(gamma)-Acetyldiaminobutyrate <=> Ectoine. N(gamma)-Acetyldiaminobutyrate <=> H2O + Ectoine (R06979, EC 4.2.1.108). Catalysed by L-ectoine synthase: ectC (CEB94_09870).

Pentose phosphate pathway, non-oxidative phase, fructose-6P => ribose-5P (module M00007, complete in this genome)
1. D-Fructose 6-phosphate + D-Glyceraldehyde 3-phosphate <=> D-Erythrose 4-phosphate + D-Xylulose 5-phosphate. Reaction R01067.
2. D-Erythrose 4-phosphate + D-Fructose 6-phosphate <=> Sedoheptulose 7-phosphate + D-Glyceraldehyde 3-phosphate. Sedoheptulose 7-phosphate + D-Glyceraldehyde 3-phosphate <=> D-Erythrose 4-phosphate + D-Fructose 6-phosphate (R08575, EC 2.2.1.2). Catalysed by transaldolase: tal (CEB94_10320), tal (CEB94_34980).
3. Sedoheptulose 7-phosphate + D-Glyceraldehyde 3-phosphate <=> D-Ribose 5-phosphate + D-Xylulose 5-phosphate. Reaction R01641.
4. D-Xylulose 5-phosphate <=> D-Ribulose 5-phosphate. D-Ribulose 5-phosphate <=> D-Xylulose 5-phosphate (R01529, EC 5.1.3.1). Catalysed by ribulose-phosphate 3-epimerase: rpe (CEB94_07640).
5. D-Ribulose 5-phosphate <=> D-Ribose 5-phosphate. D-Ribose 5-phosphate <=> D-Ribulose 5-phosphate (R01056, EC 5.3.1.6). Catalysed by ribose 5-phosphate isomerase B: CEB94_14175.

Leucine biosynthesis, 2-oxoisovalerate => 2-oxoisocaproate (module M00432, complete in this genome)
1. 3-Methyl-2-oxobutanoic acid + Acetyl-CoA <=> alpha-Isopropylmalate. alpha-Isopropylmalate + CoA <=> Acetyl-CoA + 3-Methyl-2-oxobutanoic acid + H2O (R01213, EC 2.3.3.13). Catalysed by 2-isopropylmalate synthase: CEB94_28925.
2. alpha-Isopropylmalate => (2R,3S)-3-Isopropylmalate. alpha-Isopropylmalate <=> 2-Isopropylmaleate + H2O (R03968, EC 4.2.1.33). Catalysed by 3-isopropylmalate/(R)-2-methylmalate dehydratase large subunit: leuC (CEB94_29085); 3-isopropylmalate/(R)-2-methylmalate dehydratase small subunit: leuD (CEB94_29090). Then: (2R,3S)-3-Isopropylmalate <=> 2-Isopropylmaleate + H2O (R04001, EC 4.2.1.33). Catalysed by 3-isopropylmalate/(R)-2-methylmalate dehydratase large subunit: leuC; 3-isopropylmalate/(R)-2-methylmalate dehydratase small subunit: leuD.
3. (2R,3S)-3-Isopropylmalate <=> 4-Methyl-2-oxopentanoate. Reaction R04426 then R01652.

Pyruvate oxidation, pyruvate => acetyl-CoA (module M00307, complete in this genome)
1. Pyruvate + Thiamin diphosphate => 2-(alpha-Hydroxyethyl)thiamine diphosphate. Pyruvate + Thiamin diphosphate <=> 2-(alpha-Hydroxyethyl)thiamine diphosphate + CO2 (R00014, EC 1.2.4.1, 2.2.1.6). Catalysed by pyruvate dehydrogenase E1 component: aceE (CEB94_12800); acetolactate synthase I/II/III large subunit: CEB94_15190, CEB94_22285, CEB94_28805; acetolactate synthase I/III small subunit: CEB94_28810.
